# 2-Oxocarboxylic acid metabolism - Candidatus Megaera polyxenophila
KEGG pathway mpoy01210
Organism: Candidatus Megaera polyxenophila (Prokaryotes > Bacteria > Alphaproteobacteria > Megaera)
Derived from the reference map by orthology, which does not show that the pathway is active here.
Only part of this genome's gene assignments is listed here.
Class: Pathway map

2-Oxocarboxylic acids, also called 2-oxo acids and alpha-keto acids, are the most elementary set of metabolites that includes pyruvate (2-oxopropanoate), 2-oxobutanoate, oxaloacetate (2-oxosuccinate) and 2-oxoglutarate. This diagram illustrates the architecture of chain extension and modification reaction modules for 2-oxocarboxylic acids. The chain extension module RM001 is a tricarboxylic pathway where acetyl-CoA derived carbon is used to extend the chain length by one. The chain modification modules RM002 (including RM032) and RM033, together with a reductive amination step (RC00006 or RC00036), generate basic and branched-chain amino acids, respectively. The modification module RM030 is used in the biosynthesis of glucosinolates, a class of plant secondary metabolites, for conversion to oxime followed by addition of thio-glucose moiety. Furthermore, the chain extension from 2-oxoadipate to 2-oxosuberate is followed by coenzyme B biosynthesis in methonogenic archaea.

Reactions:
* 2-Oxoglutarate => Succinyl-CoA. 2-Oxoglutarate + CoA + NAD+ <=> Succinyl-CoA + CO2 + NADH + H+ (R08549, EC 1.2.1.105). Catalysed by dihydrolipoyl dehydrogenase: lpdA (N3Z16_00940), lpdA (N3Z16_08310).
* 2-Oxoadipate => Glutaryl-CoA. 2-Oxoadipate + CoA + NAD+ <=> Glutaryl-CoA + CO2 + NADH + H+ (R01933, EC 1.2.1.-). Catalysed by dihydrolipoyl dehydrogenase: lpdA.
* Pyruvate => Acetyl-CoA. Pyruvate + CoA + NAD+ <=> Acetyl-CoA + CO2 + NADH + H+ (R00209, EC 1.2.1.104). Catalysed by dihydrolipoyl dehydrogenase: lpdA.
* 3-Methyl-2-oxobutanoic acid => 2-Methylpropanoyl-CoA. 3-Methyl-2-oxobutanoic acid + CoA + NAD+ <=> 2-Methylpropanoyl-CoA + CO2 + NADH + H+ (R01210, EC 1.2.1.25). Catalysed by dihydrolipoyl dehydrogenase: lpdA.
* (S)-3-Methyl-2-oxopentanoic acid => (S)-2-Methylbutanoyl-CoA. (S)-3-Methyl-2-oxopentanoic acid + CoA + NAD+ <=> (S)-2-Methylbutanoyl-CoA + CO2 + NADH + H+ (R03171, EC 1.2.1.25). Catalysed by dihydrolipoyl dehydrogenase: lpdA.
* 4-Methyl-2-oxopentanoate => 3-Methylbutanoyl-CoA. 4-Methyl-2-oxopentanoate + CoA + NAD+ <=> 3-Methylbutanoyl-CoA + CO2 + NADH + H+ (R01651, EC 1.2.1.25). Catalysed by dihydrolipoyl dehydrogenase: lpdA.
